One subsystem of output_orthofinder_from_UTI89 (PaulineGHG/aucomana), a genome-scale metabolic model of an organism or community that the file does not name: 3 reactions and 2 genes.

1. hypothetical protein YegO
   formate + a tetrahydrofolate + ATP -> phosphate + an N10-formyltetrahydrofolate + ADP  (cytosol)
   Genes: SF2141

2. 5,10-methylene-tetrahydrofolate dehydrogenase; 5,10-methylene-tetrahydrofolate cyclohydrolase
   a 5,10-methenyltetrahydrofolate + H2O <-> an N10-formyltetrahydrofolate + H+  (cytosol)
   Genes: SF0460

3. 5,10-methylene-tetrahydrofolate dehydrogenase; 5,10-methylene-tetrahydrofolate cyclohydrolase
   a 5,10-methylenetetrahydrofolate + NADP+ <-> a 5,10-methenyltetrahydrofolate + NADPH  (cytosol)
   Genes: SF0460

Genes: SF2141, SF0460

Subsystem: formate assimilation into 5,10-methylenetetrahydrofolate